Phenylalanine, tyrosine and tryptophan biosynthesis in an organism or community that the file does not name
Subsystem of bin30.mdl (vicru93/Community-scale-metabolic-modelling-in-AD), a genome-scale metabolic model of an organism or community that the file does not name. It holds 19 reactions and 30 genes.
The model file names no subsystems; reactions are grouped by the subsystem or pathway that their identifiers have in BiGG, VMH, KEGG or MetaCyc, so a group may be only a fragment of its pathway.

- ATP + Shikimate → ADP + H+ + 3-phosphoshikimate in the cytosol. ATP:shikimate 3-phosphotransferase (EC 2.7.1.71), encoded by bin30.fa_assembly.RAST.CDS.2127 and bin30.fa_assembly.RAST.CDS.2127_mRNA. Rhea 13124; KEGG R02412; MetaNetX MNXR104379.
- Phosphoenolpyruvate + 3-phosphoshikimate ⇌ Phosphate + 5-O--1-Carboxyvinyl-3-phosphoshikimate in the cytosol. Phosphoenolpyruvate:3-phosphoshikimate 5-O-(1-carboxyvinyl)-transferase (EC 2.5.1.19), encoded by bin30.fa_assembly.RAST.CDS.1110_mRNA and bin30.fa_assembly.RAST.CDS.1110. Rhea 21259; KEGG R03460; MetaNetX MNXR103226.
- 5-O--1-Carboxyvinyl-3-phosphoshikimate → Phosphate + Chorismate in the cytosol. 5-O-(1-Carboxyvinyl)-3-phosphoshikimate phosphate-lyase (chorismate-forming) (EC 4.2.3.5), encoded by bin30.fa_assembly.RAST.CDS.1013_mRNA and bin30.fa_assembly.RAST.CDS.1013. Rhea 21023, 21021; KEGG R01714; MetaNetX MNXR96709.
- L-Glutamine + Chorismate → Pyruvate + L-Glutamate + H+ + Anthranilate in the cytosol. Chorismate pyruvate-lyase (amino-accepting) (EC 4.1.3.27), encoded by bin30.fa_assembly.RAST.CDS.1121 and bin30.fa_assembly.RAST.CDS.1122 and bin30.fa_assembly.RAST.CDS.1122_mRNA. Rhea 21735; KEGG R00986; MetaNetX MNXR95843.
- Anthranilate + PRPP → PPi + H+ + N-5-phosphoribosyl-anthranilate in the cytosol. N-(5-Phospho-D-ribosyl)anthranilate:pyrophosphate phosphoribosyl-transferase (EC 2.4.2.18), encoded by bin30.fa_assembly.RAST.CDS.1120_mRNA and bin30.fa_assembly.RAST.CDS.1120. Rhea 11771; KEGG R01073; MetaNetX MNXR95842.
- N-5-phosphoribosyl-anthranilate ⇌ 1-(2-carboxyphenylamino)-1-deoxyribulose 5-phosphate in the cytosol. N-(5-Phospho-beta-D-ribosyl)anthranilate ketol-isomerase (EC 5.3.1.24), encoded by bin30.fa_assembly.RAST.CDS.1118_mRNA and bin30.fa_assembly.RAST.CDS.1118. Rhea 21541, 21543; KEGG R03509; MetaNetX MNXR103156.
- H+ + 1-(2-carboxyphenylamino)-1-deoxyribulose 5-phosphate → H2O + CO2 + Indoleglycerol phosphate in the cytosol. 1-(2-Carboxyphenylamino)-1-deoxy-D-ribulose-5-phosphate carboxy-lyase(cyclizing) (EC 4.1.1.48), encoded by bin30.fa_assembly.RAST.CDS.1119 and bin30.fa_assembly.RAST.CDS.1119_mRNA. Rhea 23477, 23479; KEGG R03508; MetaNetX MNXR100814.
- Indoleglycerol phosphate ⇌ Glyceraldehyde3-phosphate + indol in the cytosol. (1S,2R)-1-C-(indol-3-yl)glycerol 3-phosphate D-glyceraldehyde-3-phosphate-lyase (EC 4.1.2.8, 4.2.1.20), encoded by bin30.fa_assembly.RAST.CDS.1123 and bin30.fa_assembly.RAST.CDS.1117 and bin30.fa_assembly.RAST.CDS.1117_mRNA and bin30.fa_assembly.RAST.CDS.1123_mRNA. Rhea 14084; KEGG R02340; MetaNetX MNXR99889.
- L-Serine + indol → H2O + L-Tryptophan in the cytosol. L-serine hydro-lyase (adding indole; L-tryptophan-forming) (EC 4.2.1.20, 4.2.1.122), encoded by bin30.fa_assembly.RAST.CDS.1123 and bin30.fa_assembly.RAST.CDS.1117 and bin30.fa_assembly.RAST.CDS.1117_mRNA and bin30.fa_assembly.RAST.CDS.1123_mRNA. Rhea 26437, 26435; KEGG R00674; MetaNetX MNXR104946.
- Chorismate → Prephenate in the cytosol. Chorismate pyruvatemutase (EC 5.4.99.5), encoded by (bin30.fa_assembly.RAST.CDS.14_mRNA and bin30.fa_assembly.RAST.CDS.14) or bin30.fa_assembly.RAST.CDS.12. Rhea 13900; KEGG R01715; MetaNetX MNXR96708.
- NAD + Prephenate → NADH + CO2 + p-hydroxyphenylpyruvate in the cytosol. Prephenate:NAD+ oxidoreductase(decarboxylating) (EC 1.3.1.12), encoded by bin30.fa_assembly.RAST.CDS.11 or (bin30.fa_assembly.RAST.CDS.1110_mRNA and bin30.fa_assembly.RAST.CDS.1110). Rhea 13872, 13870; KEGG R01728; MetaNetX MNXR103121.
- NADP + Prephenate → NADPH + CO2 + p-hydroxyphenylpyruvate in the cytosol. Prephenate:NADP+ oxidoreductase(decarboxylating) (EC 1.3.1.13), encoded by bin30.fa_assembly.RAST.CDS.11. Rhea 21643; KEGG R01730; MetaNetX MNXR103122.
- H+ + Prephenate → H2O + CO2 + Phenylpyruvate in the cytosol. prephenate hydro-lyase (decarboxylating; phenylpyruvate-forming) (EC 4.2.1.91, 4.2.1.51), encoded by (bin30.fa_assembly.RAST.CDS.14_mRNA and bin30.fa_assembly.RAST.CDS.14) or bin30.fa_assembly.RAST.CDS.12. Rhea 21651; KEGG R01373; MetaNetX MNXR138717, MNXR126086.
- Oxaloacetate + Pretyrosine ⇌ L-Aspartate + Prephenate in the cytosol. L-arogenate:2-oxoglutarate aminotransferase (EC 2.6.1.57, 2.6.1.78), encoded by bin30.fa_assembly.RAST.CDS.13. Rhea 20448; KEGG R01731; MetaNetX MNXR107146.
- NH3 + Chorismate → H2O + Pyruvate + H+ + Anthranilate in the cytosol. chorismate pyruvate-lyase (amino-accepting; anthranilate-forming) (EC 4.1.3.27), encoded by bin30.fa_assembly.RAST.CDS.1121 and bin30.fa_assembly.RAST.CDS.1122 and bin30.fa_assembly.RAST.CDS.1122_mRNA. KEGG R00985; MetaNetX MNXR95844.
- NADP + Shikimate ⇌ NADPH + H+ + 3-Dehydroshikimate in the cytosol. Shikimate:NADP+ 3-oxidoreductase (EC 1.1.1.282, 1.1.1.25), encoded by bin30.fa_assembly.RAST.CDS.841 and bin30.fa_assembly.RAST.CDS.841_mRNA. Rhea 17739, 17740; KEGG R02413; MetaNetX MNXR104378.
- H2O + Phosphoenolpyruvate + D-Erythrose4-phosphate → Phosphate + DAHP in the cytosol. Phosphoenolpyruvate:D-erythrose-4-phosphate C-(1-carboxyvinyl)transferase (phosphate hydrolysing, 2-carboxy-2-oxoethyl-forming) (EC 4.1.2.15, 2.5.1.54), encoded by bin30.fa_assembly.RAST.CDS.12. Rhea 14720; KEGG R01826; MetaNetX MNXR97218.
- DAHP → Phosphate + 5-Dehydroquinate in the cytosol. 2-Dehydro-3-deoxy-D-arabino-heptonate 7-phosphate phosphate-lyase (cyclyzing) (EC 4.2.3.4), encoded by bin30.fa_assembly.RAST.CDS.741_mRNA and bin30.fa_assembly.RAST.CDS.741. Rhea 21969, 21971; KEGG R03083; MetaNetX MNXR97447.
- 5-Dehydroquinate → H2O + 3-Dehydroshikimate in the cytosol. 3-Dehydroquinate hydro-lyase (EC 4.2.1.10), encoded by bin30.fa_assembly.RAST.CDS.695_mRNA and bin30.fa_assembly.RAST.CDS.695. Rhea 21099; KEGG R03084; MetaNetX MNXR97449.

Genes: bin30.fa_assembly.RAST.CDS.1123, bin30.fa_assembly.RAST.CDS.1117, bin30.fa_assembly.RAST.CDS.1117_mRNA, bin30.fa_assembly.RAST.CDS.1123_mRNA, bin30.fa_assembly.RAST.CDS.2127, bin30.fa_assembly.RAST.CDS.2127_mRNA, bin30.fa_assembly.RAST.CDS.11, bin30.fa_assembly.RAST.CDS.1110_mRNA, bin30.fa_assembly.RAST.CDS.1110, bin30.fa_assembly.RAST.CDS.741_mRNA, bin30.fa_assembly.RAST.CDS.741, bin30.fa_assembly.RAST.CDS.1121, bin30.fa_assembly.RAST.CDS.1122, bin30.fa_assembly.RAST.CDS.1122_mRNA, bin30.fa_assembly.RAST.CDS.14_mRNA, bin30.fa_assembly.RAST.CDS.14, bin30.fa_assembly.RAST.CDS.12, bin30.fa_assembly.RAST.CDS.841, bin30.fa_assembly.RAST.CDS.841_mRNA, bin30.fa_assembly.RAST.CDS.1013_mRNA, bin30.fa_assembly.RAST.CDS.1013, bin30.fa_assembly.RAST.CDS.13, bin30.fa_assembly.RAST.CDS.1118_mRNA, bin30.fa_assembly.RAST.CDS.1118, bin30.fa_assembly.RAST.CDS.1120_mRNA, bin30.fa_assembly.RAST.CDS.1120, bin30.fa_assembly.RAST.CDS.695_mRNA, bin30.fa_assembly.RAST.CDS.695, bin30.fa_assembly.RAST.CDS.1119, bin30.fa_assembly.RAST.CDS.1119_mRNA